Aminosugar metabolism in Helicobacter pylori HUP B14
Subsystem of AGORA2 Helicobacter pylori HUP B14, a genome-scale metabolic model of Helicobacter pylori HUP B14, version 2.01. It holds 10 reactions and 12 genes.
Reactions are grouped by the subsystem they have in other AGORA2 strains.

1. Phosphoacetylglucosamine Mutase, EC 5.4.2.3
   N-acetyl-D-glucosamine 6-phosphate(2-) <-> N-Acetyl-D-glucosamine 1-phosphate  (cytoplasm)
   Genes: WP_001172202.1 or HPB14_RS05585
   MetaNetX MNXR95250

2. UDP-N-Acetylglucosamine Diphosphorylase, EC 2.7.7.23
   N-Acetyl-D-glucosamine 1-phosphate + H+ + UTP -> Diphosphate + UDP-N-acetyl-alpha-D-glucosamine(2-)  (cytoplasm)
   Genes: 1163743.3.675_5_4.peg
   MetaNetX MNXR105033

3. UDP-N-Acetylglucosamine 4-Epimerase, EC 5.1.3.7
   UDP-N-acetyl-alpha-D-glucosamine(2-) <-> UDP-N-acetyl-D-galactosamine(2-)  (cytoplasm)
   Genes: WP_001196419.1 or HPB14_RS05120
   MetaNetX MNXR55978

4. UDP-N-acetylglucosamine acyltransferase, EC 2.3.1.129
   (R)-3-Hydroxytetradecanoyl-[acyl-carrier protein] + UDP-N-acetyl-alpha-D-glucosamine(2-) <-> acyl carrier protein + UDP-3-O-(3-hydroxytetradecanoyl)-N-acetylglucosamine  (cytoplasm)
   Genes: WP_000034143.1 or HPB14_RS06635
   MetaNetX MNXR38095

5. UDP-N-acetylglucosamine 1-carboxyvinyltransferase (EC 2.5.1.7)
   Phosphoenolpyruvate + UDP-N-acetyl-alpha-D-glucosamine(2-) <-> phosphate + UDP-N-acetyl-3-O-(1-carboxyvinyl)-D-glucosamine  (cytoplasm)
   Genes: WP_000346478.1 or HPB14_RS03430
   MetaNetX MNXR55980

6. N-Acetylneuraminate 9-Phosphate Pyruvate-Lyase (Pyruvate-Phosphorylating), EC 2.5.1.57
   N-acetyl-D-mannosamine 6-phosphate(2-) + H2O + Phosphoenolpyruvate -> N-Acetylneuraminate 9-phosphate + phosphate  (cytoplasm)
   Genes: WP_000655157.1
   MetaNetX MNXR95288

7. N-acetylneuraminate synthase, EC 2.5.1.56, 4.1.3.19
   N-acetyl-D-mannosamine + H2O + Phosphoenolpyruvate -> N-acetylneuraminate + phosphate  (cytoplasm)
   Genes: WP_000655157.1
   MetaNetX MNXR26433

8. CMP Sialic Acid Synthase, EC 2.7.7.43
   N-acetylneuraminate + CTP -> CMP-N-acetyl-beta-neuraminate(2-) + Diphosphate  (cytoplasm)
   Genes: HPB14_RS01600
   MetaNetX MNXR68555

9. UDPglucosamine 4-epimerase
   UDP-glucosamine <-> UDP-galactosamine  (cytoplasm)
   Genes: WP_001196419.1 or HPB14_RS05120

10. Glutamine-Fructose-6-Phosphate Transaminase, EC 2.6.1.16
   D-Fructose 6-phosphate + L-glutamine -> D-Glucosamine 6-phosphate + L-glutamate  (cytoplasm)
   Genes: 1163743.3.1510.peg
   MetaNetX MNXR100107